One subsystem of Generic genome-scale metabolic model of Homo sapiens (QuantitativeBiology/ai-hackathon-humangem), a genome-scale metabolic model of Homo sapiens: 572 reactions and 54 genes (part 1 of 4).

- 1'-OH-midazolam-glucuronide [extracellular] <-> 1'-OH-midazolam-glucuronide [cytosol]. uptake of 1-OH-midazolam-glucuronide into hepatocytes, no gene assigned. PMID 17498391.
- 1'-OH-midazolam-glucuronide [endoplasmic reticulum] <-> 1'-OH-midazolam-glucuronide [cytosol]. 1HMDGLUCitr, no gene assigned.
- 2 CoA + 2 FAD + 2 H2O + 2 NAD+ + 3'-S-hydroxy-pravastatin-CoA -> 2 acetyl-CoA + 2 FADH2 + 2 H+ + 2 NADH + O2 + 3'-S-hydroxy-pravastatin-tetranor-CoA in the mitochondria. enoyl-CoA hydratase (EC 1.3.99.-, 4.2.1.17, 1.1.1.211, 2.3.1.16), encoded by ACADVL or HADHA or HADHB. PMID 1680649.
- 3'-S-hydroxy-pravastatin-tetranor-CoA [mitochondria] <-> 3'-S-hydroxy-pravastatin-tetranor-CoA [cytosol]. 3HPVSTETCOAitm, no gene assigned.
- 3'-S-hydroxy-pravastatin-tetranor-CoA [peroxisome] <-> 3'-S-hydroxy-pravastatin-tetranor-CoA [cytosol]. 3HPVSTETCOAitx, no gene assigned.
- H2O + 3'-S-hydroxy-pravastatin-tetranor-CoA -> CoA + H+ + 3'-S-hydroxy-pravastatin-tetranor in the cytosol. 3HPVSTEThc, no gene assigned.
- ATP [cytosol] + H2O [cytosol] + 3'-S-hydroxy-pravastatin-tetranor [cytosol] -> ADP [cytosol] + H+ [cytosol] + Pi [cytosol] + 3'-S-hydroxy-pravastatin-tetranor [extracellular]. efflux of 3-S-hydroxy-pravastatin-tetranor into bile, encoded by ABCC2 or ABCB11 or ABCG2. PMID 16714062, 17177112. Closed in the default model.
- 3'-S-hydroxy-pravastatin-tetranor [cytosol] <-> 3'-S-hydroxy-pravastatin-tetranor [extracellular]. exit of 3-S-hydroxy-pravastatin-tetranor into hepatic vein, no gene assigned. PMID 1680649, 11192473, 9804052, 16714062, 18563955.
- SAM + 3-hydroxy-acetaminophen -> H+ + SAH + 3-methoxy-acetaminophen in the cytosol. formation of 3-methoxy-acetaminophen in hepatocytes, no gene assigned. PMID 6705983, 3936286, 12418493.
- PAPS + SAH + 3-methoxy-acetaminophen -> PAP + SAM + sulphate-conjugate-3-methoxy-acetaminophen in the cytosol. sulphation of 3-methoxy-acetaminophen in hepatocytes, no gene assigned. PMID 1026559, 11215692.
- PAP [endoplasmic reticulum] <-> PAP [cytosol]. PAPitr, no gene assigned.
- ATP [cytosol] + H2O [cytosol] + sulphate-conjugate-3-methoxy-acetaminophen [cytosol] -> ADP [cytosol] + H+ [cytosol] + Pi [cytosol] + sulphate-conjugate-3-methoxy-acetaminophen [extracellular]. efflux of sulphate-conjugate-3-methoxy-acetaminophen into hepatic vein, no gene assigned. PMID 1026559, 11215692.
- 3-methoxy-acetaminophen [cytosol] <-> 3-methoxy-acetaminophen [endoplasmic reticulum]. 3MEACMPitr, no gene assigned.
- SAH + UDP-glucuronate + 3-methoxy-acetaminophen -> SAM + UDP + glucuronide-conjugate of 3-methoxy-acetaminophen in the endoplasmic reticulum. glucuronidation of 3-methoxy-acetaminophen in hepatocytes (EC 2.4.1.17), encoded by UGT1A6 or UGT1A9 or UGT1A1. PMID 1026559, 11215692.
- glucuronide-conjugate of 3-methoxy-acetaminophen [cytosol] <-> glucuronide-conjugate of 3-methoxy-acetaminophen [endoplasmic reticulum]. GLC3MEACPitr, no gene assigned.
- ATP [cytosol] + H2O [cytosol] + 3-hydroxy-acetaminophen [cytosol] -> ADP [cytosol] + H+ [cytosol] + Pi [cytosol] + 3-hydroxy-acetaminophen [extracellular]. efflux of 3-OH-acetaminophen into hepatic vein, no gene assigned. PMID 1026559, 11215692.
- H+ + NADPH + O2 + 3-alpha-iso-pravastatin -> H2O + NADP+ + 5,6-epoxy-3-alpha-iso-pravastatin in the endoplasmic reticulum. cytochrome P450 (3-alpha-iso-pravastatin) (EC 1.14.13.-), encoded by CYP3A4. PMID 9929499, 1680649, 9804052, 11192474. Closed in the default model.
- 5,6-epoxy-3-alpha-iso-pravastatin [endoplasmic reticulum] <-> 5,6-epoxy-3-alpha-iso-pravastatin [cytosol]. 56EPPVSitr, no gene assigned.
- ATP [cytosol] + H2O [cytosol] + 5,6-epoxy-3-alpha-iso-pravastatin [cytosol] -> ADP [cytosol] + H+ [cytosol] + Pi [cytosol] + 5,6-epoxy-3-alpha-iso-pravastatin [extracellular]. efflux of 5,6-epoxy-3-alpha-iso-pravastatin into bile, encoded by ABCC2 or ABCB11 or ABCG2. PMID 16714062, 17177112. Closed in the default model.
- 5,6-epoxy-3-alpha-iso-pravastatin [cytosol] <-> 5,6-epoxy-3-alpha-iso-pravastatin [extracellular]. exit of 5,6-epoxy-3-alpha-iso-pravastatin into hepatic vein, no gene assigned. PMID 1680649, 11192473, 9804052, 16714062, 18563955.
- 5-hydroxy-fluvastatin-glucuronide [cytosol] <-> 5-hydroxy-fluvastatin-glucuronide [extracellular]. excretion of 5-hydroxy-fluvastatin-glucuronide, no gene assigned. PMID 8104114, 11368292.
- H2O + 6'-beta-carboxy-simvastatin-lactone form -> H+ + 6'-beta-carboxy-simvastatin-acid form in the cytosol. conversion of 6-beta-carboxy simvastatin lactone to acid form (EC 3.1.1.2), encoded by PON3. PMID 1976071, 9321523.
- ATP [cytosol] + H2O [cytosol] + 6'-beta-carboxy-simvastatin-acid form [cytosol] -> ADP [cytosol] + H+ [cytosol] + Pi [cytosol] + 6'-beta-carboxy-simvastatin-acid form [extracellular]. efflux of 6-beta-carboxy-simvastatin-acid form into bile, no gene assigned. PMID 19482594, 16321621, 15497697. ISBN:9780071769396
- 6'-beta-hydroxy-lovastatin lactone form [extracellular] <-> 6'-beta-hydroxy-lovastatin lactone form [cytosol]. uptake of 6-beta-hydroxy-lovastatin by hepatocytes, no gene assigned. PMID 16714062, 19785645.
- H2O + 6'-beta-hydroxy-lovastatin lactone form -> H+ + 6'-beta-hydroxy-lovastatin-acid form in the cytosol. conversion of lactone form of 6-beta-hydroxy-lovastatin to acid form (EC 3.1.1.2), encoded by PON3. PMID 7905377.
- 6'-beta-hydroxy-lovastatin-acid form -> 3'-hydroxy-iso-delta-4',5'-hydroxy acid form of lovastatin in the cytosol. acid catalyzed rearrangement of 6-beta-hydroxy-lovastatin-acid form, no gene assigned. PMID 7905377.
- ATP [cytosol] + H2O [cytosol] + 3'-hydroxy-iso-delta-4',5'-hydroxy acid form of lovastatin [cytosol] -> ADP [cytosol] + H+ [cytosol] + Pi [cytosol] + 3'-hydroxy-iso-delta-4',5'-hydroxy acid form of lovastatin [extracellular]. release of 3-hydroxy-iso-delta-4,5-hydroxy acid form of lovastatin into bile, encoded by ABCB1.
- 6'-beta-hydroxy-lovastatin-acid form [endoplasmic reticulum] <-> 6'-beta-hydroxy-lovastatin-acid form [cytosol]. 6HLVSTACIDitr, no gene assigned.
- 6'-beta-hydroxy-lovastatin lactone form [endoplasmic reticulum] <-> 6'-beta-hydroxy-lovastatin lactone form [cytosol]. 6HLVSTitr, no gene assigned.
- H2O + 6'-beta-hydroxy-methyl-simvastatin-lactone form -> H+ + 6'-beta-hydroxy-methyl-simvastatin-acid form in the cytosol. conversion of 6-beta-hydroxy-methyl simvastatin lactone to acid form (EC 3.1.1.2), encoded by PON3. PMID 1976071, 9321523.
- ATP [cytosol] + H2O [cytosol] + 6'-beta-hydroxy-methyl-simvastatin-acid form [cytosol] -> ADP [cytosol] + H+ [cytosol] + Pi [cytosol] + 6'-beta-hydroxy-methyl-simvastatin-acid form [extracellular]. efflux of 6-beta-hydroxy-methyl-simvastatin-acid into bile, no gene assigned. PMID 19482594, 16321621, 15497697. ISBN:9780071769396
- 6'-exomethylene-lovastatin lactone form [extracellular] <-> 6'-exomethylene-lovastatin lactone form [cytosol]. uptake of 6-exomethylene-lovastatin by hepatocytes, no gene assigned. PMID 16714062, 19785645.
- H2O + 6'-exomethylene-lovastatin lactone form -> H+ + 6'-exomethylene-lovastatin-acid form in the cytosol. conversion of lactone form of 6-exomethylene-lovastatin to acid form (EC 3.1.1.2), encoded by PON3. PMID 9929499, 15772423, 1929403.
- ATP [cytosol] + H2O [cytosol] + 6'-exomethylene-lovastatin-acid form [cytosol] -> ADP [cytosol] + H+ [cytosol] + Pi [cytosol] + 6'-exomethylene-lovastatin-acid form [extracellular]. release of 6-exomethylene-lovastatin-acid form into bile, encoded by ABCB1.
- 6'-exomethylene-lovastatin-acid form [endoplasmic reticulum] <-> 6'-exomethylene-lovastatin-acid form [cytosol]. 6MELVACIDitr, no gene assigned.
- 6'-exomethylene-lovastatin lactone form [endoplasmic reticulum] <-> 6'-exomethylene-lovastatin lactone form [cytosol]. 6MELVSTitr, no gene assigned.
- 6-hydroxy-fluvastatin-glucuronide [cytosol] <-> 6-hydroxy-fluvastatin-glucuronide [extracellular]. excretion of 6-hydroxy-fluvastatin-glucuronide, no gene assigned. PMID 8104114, 11368292.
- ATP [cytosol] + H2O [cytosol] + 6-hydroxy-fluvastatin [cytosol] -> ADP [cytosol] + H+ [cytosol] + Pi [cytosol] + 6-hydroxy-fluvastatin [extracellular]. efflux of 6-hydroxy-fluvastatin into bile for excretion into faeces, no gene assigned. PMID 16046661, 16026004, 11368292. ISBN:9780071769396
- H+ + NADPH + O2 + 3-alpha-iso-pravastatin -> H2O + NADP+ + 7-hydroxy-3-alpha-iso-pravastatin in the endoplasmic reticulum. cytochrome P450 (3-alpha-iso-pravastatin) (EC 1.14.13.-), encoded by CYP3A4. PMID 9929499, 1680649, 9804052, 11192474. Closed in the default model.
- 7-hydroxy-3-alpha-iso-pravastatin [endoplasmic reticulum] <-> 7-hydroxy-3-alpha-iso-pravastatin [cytosol]. 7HPVSitr, no gene assigned.
- ATP [cytosol] + H2O [cytosol] + 7-hydroxy-3-alpha-iso-pravastatin [cytosol] -> ADP [cytosol] + H+ [cytosol] + Pi [cytosol] + 7-hydroxy-3-alpha-iso-pravastatin [extracellular]. efflux of 7-hydroxy-3-alpha-iso-pravastatin into bile, encoded by ABCC2 or ABCB11 or ABCG2. PMID 16714062, 17177112. Closed in the default model.
- 7-hydroxy-3-alpha-iso-pravastatin [cytosol] <-> 7-hydroxy-3-alpha-iso-pravastatin [extracellular]. exit of 7-hydroxy-3-alpha-iso-pravastatin into hepatic vein, no gene assigned. PMID 1680649, 11192473, 9804052, 16714062, 18563955.
- H+ [extracellular] + allopurinol [extracellular] -> H+ [cytosol] + allopurinol [cytosol]. uptake of allopurinol by the enterocytes, no gene assigned. PMID 17655371.
- H2O + O2 + allopurinol -> H2O2 + oxypurinol in the cytosol. oxidation of allopurinol to oxypurinol in hepatocytes (EC 1.17.3.2, 1.2.3.1), encoded by AOX1 or XDH. PMID 17655371. Closed in the default model.
- oxypurinol + udp-ribose -> H+ + UDP + oxypurinol-1-riboside in the cytosol. conjugation of oxypurinol to oxypurinol-1-riboside, no gene assigned. PMID 17655371. ISBN:9780748760114
- oxypurinol-1-riboside [cytosol] <-> oxypurinol-1-riboside [extracellular]. release of oxypurinol-1-riboside into hepatic vein, no gene assigned. PMID 17655371.
- oxypurinol + udp-ribose -> H+ + UDP + oxypurinol-7-riboside in the cytosol. conjugation of oxypurinol to oxypurinol-7-riboside, no gene assigned. PMID 17655371. ISBN:9780748760114
- oxypurinol-7-riboside [cytosol] <-> oxypurinol-7-riboside [extracellular]. release of oxypurinol-7-riboside into hepatic vein, no gene assigned. PMID 17655371.
- H+ [cytosol] + oxypurinol [cytosol] <-> H+ [extracellular] + oxypurinol [extracellular]. release of oxypurinol into portal blood, no gene assigned. PMID 17655371.
- oxypurinol [extracellular] -> oxypurinol [cytosol]. uptake of oxypurinol by hepatocytes, encoded by SLC22A7. PMID 17655371. Closed in the default model.
- Na+ [extracellular] + allopurinol [extracellular] -> Na+ [cytosol] + allopurinol [cytosol]. uptake of allopurinol by the enterocytes, encoded by SLC28A2. PMID 14625347, 17722647. Closed in the default model.
- allopurinol [extracellular] -> allopurinol [cytosol]. uptake of allopurinol by the hepatocytes, encoded by SLC22A7. PMID 17655371. Closed in the default model.
- AM1Ac (cyclosporine) [cytosol] <-> AM1Ac (cyclosporine) [extracellular]. efflux of AM1Ac-cyclosporine into hepatic vein, no gene assigned. PMID 1788988, 8361996, 8595701, 3276417. https://link.springer.com/chapter/10.1007/978-1-4419-0840-7_2
- ATP [cytosol] + H2O [cytosol] + AM1c-glucuronide (cyclosporine) [cytosol] -> ADP [cytosol] + H+ [cytosol] + Pi [cytosol] + AM1c-glucuronide (cyclosporine) [extracellular]. efflux of AM1c-glucuronide into bile, no gene assigned. PMID 8361996, 8595701, 3276417, 1788988. https://link.springer.com/chapter/10.1007/978-1-4419-0840-7_2
- S-carboxy ibuprofen glucuronide [cytosol] <-> S-carboxy ibuprofen glucuronide [extracellular]. release of S-carboxy ibuprofen glucuronide into hepatic vein, no gene assigned. PMID 9515184.
- H2O + cerivastatin-M31 -> H+ + cerivastatin-M23 in the cytosol. hydrolysis of cerivastatin-M31 (lactone) to M23, no gene assigned. PMID 9172950, 11950779, 15801541.
- ATP [cytosol] + H2O [cytosol] + cerivastatin-M23 [cytosol] -> ADP [cytosol] + H+ [cytosol] + Pi [cytosol] + cerivastatin-M23 [extracellular]. efflux of cerivastatin-M23 into bile (EC 7.6.2.2), encoded by ABCG2. https://link.springer.com/chapter/10.1007/978-1-4419-0840-7_2 Closed in the default model.
- cerivastatin-M23 [cytosol] <-> cerivastatin-M23 [extracellular]. exit of cerivastatin-M23 into hepatic vein, no gene assigned. PMID 10976657.
- deoxy-fluvastatin-dinor [cytosol] <-> deoxy-fluvastatin-dinor [extracellular]. exit of deoxy-fluvastatin-dinor into hepatic vein for excretion in urine, no gene assigned. PMID 8104114, 11368292.
- ATP [cytosol] + H2O [cytosol] + N-desisopropyl-fluvastatin [cytosol] -> ADP [cytosol] + H+ [cytosol] + Pi [cytosol] + N-desisopropyl-fluvastatin [extracellular]. efflux of N-desisopropyl-fluvastatin into bile for excretion into faeces, no gene assigned. PMID 16046661, 16026004, 11368292. ISBN:9780071769396
- ATP [cytosol] + H2O [cytosol] + 31-O-Desmethyl,19-Hydroxy,37, 39-Epoxy-tacrolimus [cytosol] -> ADP [cytosol] + H+ [cytosol] + Pi [cytosol] + 31-O-Desmethyl,19-Hydroxy,37, 39-Epoxy-tacrolimus [extracellular]. efflux of 31-O-Desmethyl,19-Hydroxy,37, 39-Epoxy-tacrolimus into bile, no gene assigned. PMID 10348790, 17965516, 12190331, 7534100.
- 31-O-Desmethyl,19-Hydroxy,37, 39-Epoxy-tacrolimus [cytosol] -> 31-O-Desmethyl,19-Hydroxy,37, 39-Epoxy-tacrolimus [extracellular]. exit of 31-O-Desmethyl,19-Hydroxy,37, 39-Epoxy-tacrolimus into hepatic vein, no gene assigned. PMID 10348790, 17965516, 12190331, 7534100.
- des-isopropyl-dihydro-fluvastatin-tetranor-glucuronide [cytosol] <-> des-isopropyl-dihydro-fluvastatin-tetranor-glucuronide [extracellular]. excretion of des-isopropyl-dihydro-fluvastatin..., no gene assigned. PMID 8104114, 11368292.
- des-isopropyl-dihydro-fluvastatin-tetranor [cytosol] <-> des-isopropyl-dihydro-fluvastatin-tetranor [extracellular]. excretion of des-isopropyl-dihydro-fluvastatin-tetranor, no gene assigned. PMID 8104114, 11368292.
- ATP [cytosol] + H2O [cytosol] + glucuronide-conjugate of 3-methoxy-acetaminophen [cytosol] -> ADP [cytosol] + H+ [cytosol] + Pi [cytosol] + glucuronide-conjugate of 3-methoxy-acetaminophen [extracellular]. efflux of glucuronide-conjugate of 3-methoxy-acetaminophen into hepatic vein, no gene assigned. PMID 1026559, 11215692.
- ATP [cytosol] + H2O [cytosol] + glucuronide-thiomethyl-acetaminophen conjugate [cytosol] -> ADP [cytosol] + H+ [cytosol] + Pi [cytosol] + glucuronide-thiomethyl-acetaminophen conjugate [extracellular]. efflux of glucuronide-thiomethyl-acetaminophen conjugate into hepatic vein, no gene assigned. PMID 1026559, 11215692.
- urate [cytosol] + ibuprofen-R [extracellular] <-> urate [extracellular] + ibuprofen-R [cytosol]. uptake of ibuprofen-R into hepatocytes, no gene assigned. PMID 9918568, 21389119, 10462545, 18309312, 12883891.
- urate [cytosol] + ibuprofen-S [extracellular] <-> urate [extracellular] + ibuprofen-S [cytosol]. uptake of ibuprofen-S into hepatocytes, no gene assigned. PMID 9918568, 21389119, 10462545, 18309312, 12883891.
- ATP [cytosol] + H2O [cytosol] + ibuprofen-S [cytosol] -> ADP [cytosol] + H+ [cytosol] + Pi [cytosol] + ibuprofen-S [extracellular]. biliary excretion of ibuprofen from hepatocytes, no gene assigned. PMID 20032540.
- ibuprofen-S [extracellular] <-> ibuprofen-S [cytosol]. passive diffusion of ibuprofen_S, no gene assigned. PMID 20726987.
- ibuprofen-S [cytosol] <-> ibuprofen-S [endoplasmic reticulum]. IBUP_Sitr, no gene assigned.
- UDP-glucuronate + ibuprofen-S -> UDP + ibuprofen acyl glucuronide in the endoplasmic reticulum. glucuronidation of ibuprofen in hepatocytes (EC 2.4.1.17), encoded by UGT2B7 or UGT1A9 or UGT1A3. PMID 21862693, 11154740, 10836148, 20926620.
- ibuprofen acyl glucuronide [endoplasmic reticulum] <-> ibuprofen acyl glucuronide [cytosol]. IBUPGLUCitr, no gene assigned.
- ibuprofen acyl glucuronide [extracellular] <-> ibuprofen acyl glucuronide [cytosol]. uptake of ibuprofen acyl glucuronide into hepatocytes, no gene assigned.
- ATP [cytosol] + H2O [cytosol] + ibuprofen acyl glucuronide [cytosol] -> ADP [cytosol] + H+ [cytosol] + Pi [cytosol] + ibuprofen acyl glucuronide [extracellular]. release of iboprofen acyl glucuronides into the portal blood, no gene assigned. PMID 19889793.
- H+ + NADPH + O2 + ibuprofen-S -> 1-hydroxy S-ibuprofen + H2O + NADP+ in the endoplasmic reticulum. oxidation of S-ibuprofen to 1-hydroxy ibuprofen (EC 1.14.13.-), encoded by CYP2C9. PMID 12296989. Closed in the default model.
- 1-hydroxy S-ibuprofen + UDP-glucuronate -> 1-hydroxy S-ibuprofen-glucuronide + UDP in the endoplasmic reticulum. glucuronidation of 1-hydroxy ibuprofen (EC 2.4.1.17), encoded by UGT2B7 or UGT1A9 or UGT1A3. PMID 9515184.
- 1-hydroxy S-ibuprofen-glucuronide [endoplasmic reticulum] <-> 1-hydroxy S-ibuprofen-glucuronide [cytosol]. 1HIBUPGLUitr, no gene assigned.
- 1-hydroxy S-ibuprofen-glucuronide [cytosol] <-> 1-hydroxy S-ibuprofen-glucuronide [extracellular]. release of 1-hydroxy S-ibuprofen-glucuronide into hepatic vein, no gene assigned. PMID 9515184.
- 1-hydroxy S-ibuprofen [endoplasmic reticulum] <-> 1-hydroxy S-ibuprofen [cytosol]. 1HIBUP_Sitr, no gene assigned.
- 1-hydroxy S-ibuprofen [cytosol] <-> 1-hydroxy S-ibuprofen [extracellular]. release of 1-hydroxy-ibuprofen into hepatic vein, no gene assigned. PMID 9515184.
- H+ + NADPH + O2 + ibuprofen-S -> H2O + NADP+ + 2-hydroxy-S-ibuprofen in the endoplasmic reticulum. oxidation of S-ibuprofen to 2-hydroxy-ibuprofen in heaptocytes (EC 1.14.13.-, 1.14.14.1), encoded by CYP2C9 or CYP2C8 or CYP3A4 or CYP2C19. PMID 9296349, 12296989, 18787056. Closed in the default model.
- UDP-glucuronate + 2-hydroxy-S-ibuprofen -> UDP + 2-hydroxy S-ibuprofen-glucuronide in the endoplasmic reticulum. glucuronidation of S-2-hydroxy ibuprofen (EC 2.4.1.17), encoded by UGT2B7 or UGT1A9 or UGT1A3. PMID 9515184.
- 2-hydroxy S-ibuprofen-glucuronide [endoplasmic reticulum] <-> 2-hydroxy S-ibuprofen-glucuronide [cytosol]. 2HIBUPGLUC_Sitr, no gene assigned.
- 2-hydroxy S-ibuprofen-glucuronide [cytosol] <-> 2-hydroxy S-ibuprofen-glucuronide [extracellular]. release of 2-hydroxy S-ibuprofen-glucuronide into hepatic vein, no gene assigned. PMID 9515184.
- 2-hydroxy-S-ibuprofen [endoplasmic reticulum] <-> 2-hydroxy-S-ibuprofen [cytosol]. 2HIBUP_Sitr, no gene assigned.
- 2-hydroxy-S-ibuprofen [cytosol] <-> 2-hydroxy-S-ibuprofen [extracellular]. release of S-2-hydroxy-ibuprofen into hepatic vein, no gene assigned. PMID 9515184.
- H+ + NADPH + O2 + ibuprofen-S -> H2O + NADP+ + 3-hydroxy S-ibuprofen in the endoplasmic reticulum. oxidation of S-ibuprofen to 3-hydroxy-ibuprofen in heaptocytes (EC 1.14.13.-, 1.14.14.1), encoded by CYP2C9 or CYP2C8 or CYP3A4 or CYP2C19. PMID 9296349, 18787056. Closed in the default model.
- UDP-glucuronate + 3-hydroxy S-ibuprofen -> UDP + 3-hydroxy S-ibuprofen-glucuronide in the endoplasmic reticulum. glucuronidation of S-3-hydroxy ibuprofen (EC 2.4.1.17), encoded by UGT2B7 or UGT1A9 or UGT1A3. PMID 9515184.
- 3-hydroxy S-ibuprofen-glucuronide [endoplasmic reticulum] <-> 3-hydroxy S-ibuprofen-glucuronide [cytosol]. 3HIBUPGLUC_Sitr, no gene assigned.
- 3-hydroxy S-ibuprofen-glucuronide [cytosol] <-> 3-hydroxy S-ibuprofen-glucuronide [extracellular]. release of 3-hydroxy S-ibuprofen-glucuronide into hepatic vein, no gene assigned. PMID 9515184.
- 3-hydroxy S-ibuprofen [endoplasmic reticulum] <-> 3-hydroxy S-ibuprofen [cytosol]. 3HIBUP_Sitr, no gene assigned.
- 3-hydroxy S-ibuprofen [cytosol] <-> 3-hydroxy S-ibuprofen [extracellular]. release of S-3-hydroxy-ibuprofen into hepatic vein, no gene assigned. PMID 9515184.
- O2 + 3-hydroxy S-ibuprofen -> H+ + H2O + S-carboxy ibuprofen in the cytosol. oxidation of S-3-hydroxy ibuprofen to S-carboxy ibuprofen (EC 1.14.13.-), encoded by CYP2C9. PMID 9515184, 12296989, 9296349. Closed in the default model.
- S-carboxy ibuprofen [cytosol] <-> S-carboxy ibuprofen [extracellular]. release of S-carboxy ibuprofen into hepatic vein, no gene assigned. PMID 9515184.
- S-carboxy ibuprofen [cytosol] <-> S-carboxy ibuprofen [endoplasmic reticulum]. CARIBUP_Sitr, no gene assigned.
- UDP-glucuronate + S-carboxy ibuprofen -> UDP + S-carboxy ibuprofen glucuronide in the endoplasmic reticulum. glucuronidation of S-carboxy ibuprofen (EC 2.4.1.17), encoded by UGT2B7 or UGT1A9 or UGT1A3. PMID 9515184.
- S-carboxy ibuprofen glucuronide [cytosol] <-> S-carboxy ibuprofen glucuronide [endoplasmic reticulum]. CARIBUPGLU_Sitr, no gene assigned.
- ATP + CoA + ibuprofen-R -> AMP + PPi + ibuprofen-CoA-R form in the cytosol. thioesterification of ibuprofen_R in hepatocytes (EC 6.2.1.3), encoded by ACSL1. PMID 10725307, 1859831, 8381432, 18988084.
- ibuprofen-CoA-R form <-> ibuprofen-CoA-S form in the cytosol. chiral conversion of R to S form of iburpofen in hepatocytes (EC 5.1.99.4), encoded by AMACR. PMID 8381432, 19949916.
- H2O + ibuprofen-CoA-S form -> CoA + H+ + ibuprofen-S in the cytosol. hydrolysis of ibuprofen-CoA in hepatocytes (EC 3.1.2.2, 3.1.2.27, 3.1.2.-), encoded by ACOT8 or ACOT2 or ACOT11 or ACOT4. PMID 9299485.
- taurine + ibuprofen-CoA-S form -> CoA + H+ + taurine conjugate of S-ibuprofen in the cytosol. taurine conjugation of S-ibuprofen, no gene assigned.
- taurine conjugate of S-ibuprofen [cytosol] <-> taurine conjugate of S-ibuprofen [extracellular]. release of taurine conjugate of S-ibuprofen into hepatic vein, no gene assigned. PMID 9515184.
- ibuprofen-R [extracellular] <-> ibuprofen-R [cytosol]. passive diffusion of ibuprofen_R, no gene assigned. PMID 20726987.
- ibuprofen-R [cytosol] <-> ibuprofen-R [endoplasmic reticulum]. IBUP_Ritr, no gene assigned.
- H+ + NADPH + O2 + ibuprofen-R -> H2O + NADP+ + 2-hydroxy-R-ibuprofen in the endoplasmic reticulum. oxidation of R-ibuprofen to 2-hydroxy-ibuprofen in heaptocytes (EC 1.14.13.-, 1.14.14.1), encoded by CYP2C9 or CYP2C8 or CYP3A4 or CYP2C19. PMID 9296349, 18787056. Closed in the default model.
- 2-hydroxy-R-ibuprofen [endoplasmic reticulum] <-> 2-hydroxy-R-ibuprofen [cytosol]. 2HIBUP_Ritr, no gene assigned.
- 2-hydroxy-R-ibuprofen [cytosol] <-> 2-hydroxy-R-ibuprofen [extracellular]. release of R-2-hydroxy-ibuprofen into hepatic vein, no gene assigned. PMID 9515184.
- H+ + NADPH + O2 + ibuprofen-R -> H2O + NADP+ + 3-hydroxy R-ibuprofen in the endoplasmic reticulum. oxidation of R-ibuprofen to 3-hydroxy-ibuprofen in heaptocytes (EC 1.14.13.-, 1.14.14.1), encoded by CYP2C9 or CYP2C8 or CYP3A4 or CYP2C19. PMID 9296349, 18787056. Closed in the default model.
- 3-hydroxy R-ibuprofen [endoplasmic reticulum] <-> 3-hydroxy R-ibuprofen [cytosol]. 3HIBUP_Ritr, no gene assigned.
- 3-hydroxy R-ibuprofen [cytosol] <-> 3-hydroxy R-ibuprofen [extracellular]. release of R-3-hydroxy-ibuprofen into hepatic vein, no gene assigned. PMID 9515184.
- O2 + 3-hydroxy R-ibuprofen -> H+ + H2O + R-carboxy ibuprofen in the cytosol. oxidation of R-3-hydroxy ibuprofen to R-carboxy ibuprofen (EC 1.14.13.-), encoded by CYP2C9. PMID 9515184, 12296989, 9296349. Closed in the default model.
- R-carboxy ibuprofen [cytosol] <-> R-carboxy ibuprofen [extracellular]. release of R-carboxy ibuprofen into hepatic vein, no gene assigned. PMID 9515184.
- Losartan-E3174/ losartan-M6 [extracellular] <-> Losartan-E3174/ losartan-M6 [cytosol]. uptake of Losartan-E3174 into hepatocytes via diffusion, no gene assigned. PMID 16029066.
- chloride [cytosol] + Losartan-E3174/ losartan-M6 [extracellular] <-> chloride [extracellular] + Losartan-E3174/ losartan-M6 [cytosol]. uptake of Losartan-E3174 into hepatocytes, no gene assigned. PMID 12024214.
- chloride [cytosol] + Losartan-N2-glucuronide / Losartan-M7 [extracellular] <-> chloride [extracellular] + Losartan-N2-glucuronide / Losartan-M7 [cytosol]. uptake of Losartan-N2-glucuronide / Losartan-M7 into hepatocytes, no gene assigned. PMID 12024214.
- chloride [cytosol] + Losartan [extracellular] <-> chloride [extracellular] + Losartan [cytosol]. uptake of losartan via antiport into enterocytes, no gene assigned. PMID 12024214.
- chloride [extracellular] + Torasemide-M1 [cytosol] <-> chloride [cytosol] + Torasemide-M1 [extracellular]. efflux of Torasemide-M1 into hepatic vein, no gene assigned. PMID 9474471. https://link.springer.com/chapter/10.1007/978-1-4419-0840-7_2
- chloride [extracellular] + Torasemide-M3 [cytosol] <-> chloride [cytosol] + Torasemide-M3 [extracellular]. efflux of Torasemide-M3 into hepatic vein, no gene assigned. PMID 9474471. https://link.springer.com/chapter/10.1007/978-1-4419-0840-7_2
- chloride [extracellular] + Torasemide-M5 [cytosol] <-> chloride [cytosol] + Torasemide-M5 [extracellular]. efflux of Torasemide-M5 into hepatic vein, no gene assigned. PMID 9474471. https://link.springer.com/chapter/10.1007/978-1-4419-0840-7_2
- chloride [extracellular] + Torasemide [cytosol] <-> chloride [cytosol] + Torasemide [extracellular]. efflux of Torasemide into hepatic vein, no gene assigned. PMID 9474471. https://link.springer.com/chapter/10.1007/978-1-4419-0840-7_2
- HCO3- [cytosol] + Torasemide [extracellular] <-> HCO3- [extracellular] + Torasemide [cytosol]. uptake of torasemide into enterocytes via antiport, no gene assigned. https://link.springer.com/chapter/10.1007/978-1-4419-0840-7_2
- HCO3- [cytosol] + 2-hydroxy-atorvastatin-acid / ortho-hydroxy-atorvastatin acid [extracellular] <-> HCO3- [extracellular] + 2-hydroxy-atorvastatin-acid / ortho-hydroxy-atorvastatin acid [cytosol]. uptake of 2-hydroxy-atorvastatin-acid into hepatocytes, encoded by SLCO1B1 or SLCO2B1. https://link.springer.com/chapter/10.1007/978-1-4419-0840-7_2
- HCO3- [cytosol] + 2-hydroxy-atorvastatin-lactone / ortho-hydroxy-atorvastatin lactone [extracellular] <-> HCO3- [extracellular] + 2-hydroxy-atorvastatin-lactone / ortho-hydroxy-atorvastatin lactone [cytosol]. uptake of 2-hydroxy-atorvastatin-lactone into hepatocytes, encoded by SLCO1B1 or SLCO2B1. https://link.springer.com/chapter/10.1007/978-1-4419-0840-7_2
- HCO3- [cytosol] + 3'-alpha,5'beta-dihydroxy-pravastatin / 3'-alpha5'beta6'beta-trihydroxy pravastatin [extracellular] <-> HCO3- [extracellular] + 3'-alpha,5'beta-dihydroxy-pravastatin / 3'-alpha5'beta6'beta-trihydroxy pravastatin [cytosol]. uptake of 3-alpha-5-beta-dihydroxy pravastatin by hepatocytes, encoded by SLCO1B1 or SLCO2B1. PMID 17177112.
- HCO3- [cytosol] + 3'-S-hydroxy-pravastatin [extracellular] <-> HCO3- [extracellular] + 3'-S-hydroxy-pravastatin [cytosol]. uptake of 3-hydroxy pravastatin by hepatocytes, encoded by SLCO1B1 or SLCO2B1. PMID 17177112.
- HCO3- [cytosol] + 3-alpha-iso-pravastatin [extracellular] <-> HCO3- [extracellular] + 3-alpha-iso-pravastatin [cytosol]. uptake of 3-alpha-iso-pravastatin by hepatocytes, encoded by SLCO1B1 or SLCO2B1. PMID 17177112.
- HCO3- [cytosol] + 4-hydroxy-atorvastatin-acid / para-hydroxy-atorvastatin acid [extracellular] <-> HCO3- [extracellular] + 4-hydroxy-atorvastatin-acid / para-hydroxy-atorvastatin acid [cytosol]. uptake of 4-hydroxy-atorvastatin-acid into hepatocytes, encoded by SLCO1B1 or SLCO2B1. https://link.springer.com/chapter/10.1007/978-1-4419-0840-7_2
- HCO3- [cytosol] + 4-hydroxy-atorvastatin-lactone / para-hydroxy-atorvastatin lactone [extracellular] <-> HCO3- [extracellular] + 4-hydroxy-atorvastatin-lactone / para-hydroxy-atorvastatin lactone [cytosol]. uptake of 4-hydroxy-atorvastatin-lactone into hepatocytes, encoded by SLCO1B1 or SLCO2B1. https://link.springer.com/chapter/10.1007/978-1-4419-0840-7_2
- HCO3- [cytosol] + 6-epipravastatin [extracellular] <-> HCO3- [extracellular] + 6-epipravastatin [cytosol]. uptake of 6-epi-pravastatin by hepatocytes, encoded by SLCO1B1 or SLCO2B1. PMID 17177112.
- HCO3- [cytosol] + atorvastatin-acid [extracellular] <-> HCO3- [extracellular] + atorvastatin-acid [cytosol]. uptake of atorvastatin by enterocytes, encoded by SLCO2B1. https://link.springer.com/chapter/10.1007/978-1-4419-0840-7_2
- HCO3- [cytosol] + atorvastatin-lactone [extracellular] <-> HCO3- [extracellular] + atorvastatin-lactone [cytosol]. uptake of atorvastatin-lactone into hepatocytes, encoded by SLCO1B1 or SLCO2B1. https://link.springer.com/chapter/10.1007/978-1-4419-0840-7_2
- HCO3- [cytosol] + fluvastatin [extracellular] <-> HCO3- [extracellular] + fluvastatin [cytosol]. uptake of fluvastatin by enterocytes, encoded by SLCO2B1. https://link.springer.com/chapter/10.1007/978-1-4419-0840-7_2
- HCO3- [cytosol] + pitavastatin [extracellular] <-> HCO3- [extracellular] + pitavastatin [cytosol]. uptake of pitavastatin by enterocytes, encoded by SLCO1A2 or SLCO2B1. https://link.springer.com/chapter/10.1007/978-1-4419-0840-7_2
- HCO3- [cytosol] + pravastatin [extracellular] <-> HCO3- [extracellular] + pravastatin [cytosol]. uptake of pravastatin by enterocytes, encoded by SLCO2B1. PMID 12724351. https://link.springer.com/chapter/10.1007/978-1-4419-0840-7_2
- HCO3- [cytosol] + rosuvastatin [extracellular] <-> HCO3- [extracellular] + rosuvastatin [cytosol]. uptake of rosuvastatin by enterocytes, encoded by SLCO1A2 or SLCO2B1. https://link.springer.com/chapter/10.1007/978-1-4419-0840-7_2
- ATP [cytosol] + H2O [cytosol] + rosuvastatin [cytosol] -> ADP [cytosol] + H+ [cytosol] + Pi [cytosol] + rosuvastatin [extracellular]. efflux of rosuvastatin by BCRP from the enterocytes into lumen (EC 7.6.2.2), encoded by ABCG2. https://link.springer.com/chapter/10.1007/978-1-4419-0840-7_2 Closed in the default model.
- rosuvastatin [cytosol] <-> rosuvastatin [extracellular]. exit of rosuvastatin into hepatic vein, no gene assigned. PMID 11256847, 14693307.
- rosuvastatin [cytosol] <-> rosuvastatin [endoplasmic reticulum]. RSVitr, no gene assigned.
- H+ + NADPH + O2 + rosuvastatin -> formaldehyde + H2O + NADP+ + N-desmethyl-rosuvastatin in the endoplasmic reticulum. demethylation of rosuvastatin in hepatocytes (EC 1.14.13.-), encoded by CYP2C9 or CYP2C19. PMID 14693307, 11256847, 22108655. Closed in the default model.
- N-desmethyl-rosuvastatin [cytosol] <-> N-desmethyl-rosuvastatin [endoplasmic reticulum]. NDERSVitr, no gene assigned.
- UDP-glucuronate + rosuvastatin -> UDP + rosuvastatin-glucuronide in the endoplasmic reticulum. glucuronidation of rosuvastatin in hepatocytes, encoded by UGT1A1 or UGT1A3 or UGT2B7. PMID 14693307, 11256847, 22108655, 26412035.

Subsystem: Drug metabolism